One subsystem of KBase model GCF_000328705.1, a genome-scale metabolic model of Saccharothrix espanaensis DSM 44229: 3 reactions and 18 genes.
The model file names no subsystems; reactions are grouped by the subsystem or pathway that their identifiers have in BiGG, VMH, KEGG or MetaCyc, so a group may be only a fragment of its pathway.

reaction | equation | compartment | EC | gene rule | PMID
ATP:glycerol 3-phosphotransferase | ATP + Glycerol <=> ADP + H+ + Glycerol-3-phosphate | cytosol | 2.7.1.30 | BN6_RS37170 | -
Glycerol:NAD+ oxidoreductase | NAD + Glycerol <=> NADH + H+ + D-Glyceraldehyde | cytosol | 1.1.1.-, 1.1.1.1, 1.1.1.21 | BN6_RS16660 and BN6_RS24730 and BN6_RS22670 and BN6_RS29235 and BN6_RS11215 and BN6_RS42425 and BN6_RS07200 | -
D-Glyceraldehyde:NAD+ oxidoreductase | H2O + NAD + D-Glyceraldehyde => NADH + 2 H+ + Glycerate | cytosol | 1.2.1.3 | BN6_RS06630 and BN6_RS37955 and BN6_RS16590 and BN6_RS23450 and BN6_RS29660 and BN6_RS35395 and BN6_RS37330 and BN6_RS21295 and BN6_RS06360 and BN6_RS37325 | -

Genes: BN6_RS37170, BN6_RS16660, BN6_RS24730, BN6_RS22670, BN6_RS29235, BN6_RS11215, BN6_RS42425, BN6_RS07200, BN6_RS06630, BN6_RS37955, BN6_RS16590, BN6_RS23450, BN6_RS29660, BN6_RS35395, BN6_RS37330, BN6_RS21295, BN6_RS06360, BN6_RS37325

Subsystem: Glycerolipid metabolism